# Pyrimidine metabolism - Mycoplasmoides gallisepticum NC06_2006.080-5-2P
KEGG pathway mgn00240
Organism: Mycoplasmoides gallisepticum NC06_2006.080-5-2P (Prokaryotes > Bacteria > Mycoplasmatota > Mycoplasmoides)
The steps and any description are KEGG's general ones. This genome's genes are matched to them by orthology.
Class: Metabolism > Nucleotide metabolism

[Pyrimidine deoxyribonucleotide biosynthesis, UDP => dTTP (module M00938, partly present)]
1. UDP => dUDP. dUDP + Thioredoxin disulfide + H2O <=> Thioredoxin + UDP (R02018, EC 1.17.4.1). Catalysed by ribonucleoside-diphosphate reductase alpha chain: nrdA (HFMG06NCA_0329); ribonucleoside-diphosphate reductase beta chain: nrdF (HFMG06NCA_0341).
2. dUDP <=> dUTP. Reaction R02331. No gene is listed for this step.
3. dUTP => dUMP. dUTP + H2O <=> dUMP + Diphosphate (R02100, EC 3.6.1.23). Catalysed by dUTP diphosphatase: dut (HFMG06NCA_1650).
4. dUMP => dTMP. dUMP + 5,10-Methylenetetrahydrofolate <=> Dihydrofolate + dTMP (R02101, EC 2.1.1.45). Catalysed by thymidylate synthase: thyA (HFMG06NCA_0345).
5. dTMP => dTDP. ATP + dTMP <=> ADP + dTDP (R02094, EC 2.7.4.9). Catalysed by dTMP kinase: tmk (HFMG06NCA_5411).
6. dTDP <=> dTTP. Reaction R02093. No gene is listed for this step.

[Pyrimidine ribonucleotide biosynthesis, UMP => UDP/UTP,CDP/CTP (module M00052, partly present)]
1. UMP <=> UDP. ATP + UMP <=> ADP + UDP (R00158, EC 2.7.4.22). Catalysed by uridylate kinase: pyrH (HFMG06NCA_0646).
2. UDP <=> UTP. Reaction R00156. No gene is listed for this step.
3. UTP => CTP. ATP + UTP + Ammonia <=> ADP + Orthophosphate + CTP (R00571, EC 6.3.4.2). Catalysed by CTP synthase: pyrG (HFMG06NCA_1450). Alternatively: ATP + UTP + L-Glutamine + H2O <=> ADP + Orthophosphate + CTP + L-Glutamate (R00573, EC 6.3.4.2). Catalysed by CTP synthase: pyrG.
4. CTP <=> CDP. Reaction R00570. No gene is listed for this step.

[Further reactions]
- Uracil => UMP. UMP + Diphosphate <=> Uracil + 5-Phospho-alpha-D-ribose 1-diphosphate (R00966, EC 2.4.2.9). Catalysed by uracil phosphoribosyltransferase: upp (HFMG06NCA_2225).
- Uridine => UMP. ATP + Uridine <=> ADP + UMP (R00964, EC 2.7.1.48). Catalysed by uridine kinase: udk (HFMG06NCA_3363).
- Uridine => UMP. UTP + Uridine <=> UDP + UMP (R00967). Catalysed by uridine kinase: udk.
- Uridine => UMP. GTP + Uridine <=> GDP + UMP (R00968, EC 2.7.1.48). Catalysed by uridine kinase: udk.
- Uridine => UMP. ITP + Uridine <=> IDP + UMP (R00970). Catalysed by uridine kinase: udk.
- Uridine => UMP. dGTP + Uridine <=> dGDP + UMP (R01880). Catalysed by uridine kinase: udk.
- Uridine => UMP. dTTP + Uridine <=> dTDP + UMP (R02097). Catalysed by uridine kinase: udk.
- Uridine => UMP. dCTP + Uridine <=> dCDP + UMP (R02327). Catalysed by uridine kinase: udk.
- Uridine => UMP. dUTP + Uridine <=> dUDP + UMP (R02332). Catalysed by uridine kinase: udk.
- dUMP => dUDP. ATP + dUMP <=> ADP + dUDP (R02098, EC 2.7.4.9). Catalysed by dTMP kinase: tmk.
- Deoxyuridine => dUMP. ATP + Deoxyuridine <=> ADP + dUMP (R02099, EC 2.7.1.21). Catalysed by thymidine kinase: tdk (HFMG06NCA_5020).
- Deoxyuridine <=> Uracil. Deoxyuridine + Orthophosphate <=> Uracil + 2-Deoxy-D-ribose 1-phosphate (R02484, EC 2.4.2.4). Catalysed by thymidine phosphorylase: deoA (HFMG06NCA_4443).
- Thymidine => dTMP. ATP + Thymidine <=> ADP + dTMP (R01567, EC 2.7.1.21). Catalysed by thymidine kinase: tdk.
- Thymidine <=> Thymine + 2-Deoxy-D-ribose 1-phosphate. Thymidine + Orthophosphate <=> Thymine + 2-Deoxy-D-ribose 1-phosphate (R01570, EC 2.4.2.4). Catalysed by thymidine phosphorylase: deoA.
- Cytidine => CMP. ATP + Cytidine <=> ADP + CMP (R00513, EC 2.7.1.48). Catalysed by uridine kinase: udk.
- Cytidine => CMP. UTP + Cytidine <=> UDP + CMP (R00516). Catalysed by uridine kinase: udk.
- CMP <=> CDP. ATP + CMP <=> ADP + CDP (R00512, EC 2.7.4.25). Catalysed by CMP/dCMP kinase: cmk (HFMG06NCA_1199).
- CDP => dCDP. dCDP + Thioredoxin disulfide + H2O <=> Thioredoxin + CDP (R02024, EC 1.17.4.1). Catalysed by ribonucleoside-diphosphate reductase alpha chain: nrdA; ribonucleoside-diphosphate reductase beta chain: nrdF.
- dCMP => dUMP. dCMP + H2O <=> dUMP + Ammonia (R01663, EC 3.5.4.12). Catalysed by dCMP deaminase: folA_cd (HFMG06NCA_0349).
- dCMP <=> dCDP. ATP + dCMP <=> ADP + dCDP (R01665, EC 2.7.4.25). Catalysed by CMP/dCMP kinase: cmk.
- Deoxycytidine => Deoxyuridine. Deoxycytidine + H2O <=> Deoxyuridine + Ammonia (R02485, EC 3.5.4.5). Catalysed by cytidine deaminase: cdd (HFMG06NCA_4433).
- Cytidine => CMP. GTP + Cytidine <=> GDP + CMP (R00517, EC 2.7.1.48). Catalysed by uridine kinase: udk.
- Cytidine => CMP. dATP + Cytidine <=> dADP + CMP (R01548). Catalysed by uridine kinase: udk.
- Cytidine => Uridine. Cytidine + H2O <=> Uridine + Ammonia (R01878, EC 3.5.4.5). Catalysed by cytidine deaminase: cdd.
- Cytidine => CMP. dGTP + Cytidine <=> dGDP + CMP (R02091). Catalysed by uridine kinase: udk.
- Cytidine => CMP. dCTP + Cytidine <=> dCDP + CMP (R02371). Catalysed by uridine kinase: udk.
- Cytidine => CMP. dUTP + Cytidine <=> dUDP + CMP (R02372). Catalysed by uridine kinase: udk.
- 2',3'-Cyclic UMP => 3'-UMP. 2',3'-Cyclic UMP + H2O <=> 3'-UMP (R03538, EC 3.1.4.16). Catalysed by 2',3'-cyclic-nucleotide 2'-phosphodiesterase: HFMG06NCA_2832.
- 2',3'-Cyclic CMP => 3'-CMP. 2',3'-Cyclic CMP + H2O <=> 3'-CMP (R03929, EC 3.1.4.16). Catalysed by 2',3'-cyclic-nucleotide 2'-phosphodiesterase: HFMG06NCA_2832.

[Compounds on the reference map, across all species]
UDP; DNA; RNA; CMP; CTP; L-Glutamine; UTP; Urea; beta-Alanine; UMP; Uracil; CDP; 5-Phospho-alpha-D-ribose 1-diphosphate; Carbamoyl phosphate; Thymine; Thymidine; 3-Oxopropanoate; dCMP; Orotate; Uridine; (S)-Dihydroorotate; dTDP; dTMP; dUMP; Cytosine; Malonate; 5,6-Dihydrouracil; N-Carbamoyl-L-aspartate; dCTP; dTTP; dUTP; Cytidine; Deoxyuridine; 2-Deoxy-D-ribose 1-phosphate; dCDP; Barbiturate; Deoxycytidine; 3',5'-Cyclic CMP; 3-Hydroxypropanoate; Orotidine 5'-phosphate; Pseudouridine 5'-phosphate; (R)-3-Amino-2-methylpropanoate; dUDP; 3'-UMP; Carbamate; Pseudouridine; Methylmalonate; 2',3'-Cyclic CMP; 2',3'-Cyclic UMP; 5-Methylcytosine; 3-Ureidopropionate; 5-Hydroxymethyldeoxycytidylate; 5-Methylbarbiturate; 3'-CMP; P1,P4-Bis(5'-uridyl) tetraphosphate; 2'-Deoxy-5-hydroxymethylcytidine-5'-diphosphate; 2'-Deoxy-5-hydroxymethylcytidine-5'-triphosphate; 3-Oxo-3-ureidopropanoate; (Z)-3-Ureidoacrylate peracid; (Z)-3-Peroxyaminoacrylate; Aminoacrylate; Ureidoacrylate; 3-Oxo-3-ureidoisobutyrate; (R)-5,6-Dihydrothymine; (R)-3-Ureidoisobutyrate; 3',5'-Cyclic UMP

[Related pathways]
- Pentose phosphate pathway; Valine, leucine and isoleucine degradation
